Amino acid metabolism: Alanine, Aspartate and Glutamate metabolism in an organism or community that the file does not name
Subsystem of iLB1025 (pwendering/respiration_modelling), a genome-scale metabolic model of an organism or community that the file does not name. It holds 11 reactions and 9 genes.
The model file names no subsystems; reactions are grouped by the subsystem or pathway that their identifiers have in BiGG, VMH, KEGG or MetaCyc, so a group may be only a fragment of its pathway.

- L-Glutamine + Pyruvate <=> 2-Oxoglutaramate + L-Alanine in the chloroplast. Glutamine-oxo-acid transaminase, encoded by 309454 or 309690 or 304116.
- 2-Oxoglutaramate + H2O => 2-Oxoglutarate + NH4+ in the chloroplast. 2-Oxoglutaramate amidohydrolase, encoded by 307075.
- 2-Oxoglutarate + 2 Ferredoxin (reduced) [2Fe-2S] + L-Glutamine + 2 H+ => 2 Ferredoxin (oxidized) [2Fe-2S] + 2 L-Glutamate in the chloroplast. Glutamate synthase (ferredoxin), chloroplast, encoded by 308984.
- L-Glutamine + Pyruvate <=> 2-Oxoglutaramate + L-Alanine in the mitochondrion. Glutamine-oxo-acid transaminase, encoded by 304116 or 307371.
- 2-Oxoglutaramate + H2O => 2-Oxoglutarate + NH4+ in the mitochondrion. 2-Oxoglutaramate amidohydrolase, encoded by 307075.
- 2-Oxoglutarate + L-Glutamine + H+ + NADH => 2 L-Glutamate + NAD+ in the mitochondrion. Glutamate synthetase (NADH), mitochondria, encoded by 309210 and 301881.
- L-Glutamate + H+ => 4-Aminobutanoate + CO2 in the mitochondrion. Glutamate decarboxylase (EC 4.1.1.15), no gene assigned.
- 4-Aminobutanoate + Pyruvate => L-Alanine + Succinate semialdehyde in the mitochondrion. 4-aminobutyrate--pyruvate transaminase, encoded by 309046.
- 4-Aminobutanoate + Glyoxylate => Glycine + Succinate semialdehyde in the mitochondrion. 4-aminobutyrate--glyoxylate transaminase, encoded by 309046.
- 2-Oxosuccinamate + H2O => NH4+ + Oxaloacetate in the chloroplast. 2-Oxosuccinamate amidohydrolase, encoded by 307075.
- 2-Oxosuccinamate + H2O => NH4+ + Oxaloacetate in the mitochondrion. 2-Oxosuccinamate amidohydrolase, encoded by 307075.